Pentose phosphate pathway - Stutzerimonas stutzeri DSM 10701
KEGG pathway psj00030
Organism: Stutzerimonas stutzeri DSM 10701 (Prokaryotes > Bacteria > other Gammaproteobacteria > Stutzerimonas)
The steps and any description are KEGG's general ones. This genome's genes are matched to them by orthology.
Class: Metabolism > Carbohydrate metabolism

The pentose phosphate pathway is a process of glucose turnover that produces NADPH as reducing equivalents and pentoses as essential parts of nucleotides. There are two different phases in the pathway. One is irreversible oxidative phase in which glucose-6P is converted to ribulose-5P by oxidative decarboxylation, and NADPH is generated. The other is reversible non-oxidative phase in which phosphorylated sugars are interconverted to generate xylulose-5P, ribulose-5P, and ribose-5P. Phosphoribosyl pyrophosphate (PRPP) formed from ribose-5P is an activated compound used in the biosynthesis of histidine and purine/pyrimidine nucleotides. This pathway map also shows the Entner-Doudoroff pathway where 6-P-gluconate is dehydrated and then cleaved into pyruvate and glyceraldehyde-3P.

Pentose phosphate pathway, non-oxidative phase, fructose-6P => ribose-5P (module M00007, complete in this genome)
Step 1: D-Fructose 6-phosphate + D-Glyceraldehyde 3-phosphate <=> D-Erythrose 4-phosphate + D-Xylulose 5-phosphate (R01067, EC 2.2.1.1). Catalysed by transketolase: PSJM300_01820.
Step 2: D-Erythrose 4-phosphate + D-Fructose 6-phosphate <=> Sedoheptulose 7-phosphate + D-Glyceraldehyde 3-phosphate. Sedoheptulose 7-phosphate + D-Glyceraldehyde 3-phosphate <=> D-Erythrose 4-phosphate + D-Fructose 6-phosphate (R08575, EC 2.2.1.2). Catalysed by transaldolase: PSJM300_08295.
Step 3: Sedoheptulose 7-phosphate + D-Glyceraldehyde 3-phosphate <=> D-Ribose 5-phosphate + D-Xylulose 5-phosphate (R01641, EC 2.2.1.1). Catalysed by transketolase: PSJM300_01820.
Step 4: D-Xylulose 5-phosphate <=> D-Ribulose 5-phosphate. D-Ribulose 5-phosphate <=> D-Xylulose 5-phosphate (R01529, EC 5.1.3.1). Catalysed by ribulose-phosphate 3-epimerase: PSJM300_03355.
Step 5: D-Ribulose 5-phosphate <=> D-Ribose 5-phosphate. D-Ribose 5-phosphate <=> D-Ribulose 5-phosphate (R01056, EC 5.3.1.6). Catalysed by ribose 5-phosphate isomerase A: PSJM300_17645.

Entner-Doudoroff pathway, glucose-6P => glyceraldehyde-3P + pyruvate (module M00008, complete in this genome)
Step 1: beta-D-Glucose 6-phosphate => D-Glucono-1,5-lactone 6-phosphate. beta-D-Glucose 6-phosphate + NADP+ <=> D-Glucono-1,5-lactone 6-phosphate + NADPH + H+ (R02736, EC 1.1.1.363, 1.1.1.49). Catalysed by glucose-6-phosphate 1-dehydrogenase: PSJM300_01255, PSJM300_12100.
Step 2: D-Glucono-1,5-lactone 6-phosphate => 6-Phospho-D-gluconate. D-Glucono-1,5-lactone 6-phosphate + H2O <=> 6-Phospho-D-gluconate (R02035, EC 3.1.1.31). Catalysed by 6-phosphogluconolactonase: PSJM300_12095; 6-phosphogluconolactonase: PSJM300_01070.
Step 3: 6-Phospho-D-gluconate => 2-Dehydro-3-deoxy-6-phospho-D-gluconate. 6-Phospho-D-gluconate <=> 2-Dehydro-3-deoxy-6-phospho-D-gluconate + H2O (R02036, EC 4.2.1.12). Catalysed by phosphogluconate dehydratase: PSJM300_12155.
Step 4: 2-Dehydro-3-deoxy-6-phospho-D-gluconate <=> D-Glyceraldehyde 3-phosphate + Pyruvate (R05605, EC 4.1.2.14). Catalysed by 2-dehydro-3-deoxyphosphogluconate aldolase / (4S)-4-hydroxy-2-oxoglutarate aldolase: PSJM300_12090.

Pentose phosphate pathway (Pentose phosphate cycle) (module M00004, partly present)
Step 1: beta-D-Glucose 6-phosphate => D-Glucono-1,5-lactone 6-phosphate. Reaction R02736 (PSJM300_01255, PSJM300_12100), as in step 1 of module M00008. Alternatively: beta-D-Glucose 6-phosphate + NAD+ <=> D-Glucono-1,5-lactone 6-phosphate + NADH + H+ (R10907, EC 1.1.1.363). Catalysed by glucose-6-phosphate 1-dehydrogenase: PSJM300_01255, PSJM300_12100.
Step 2: D-Glucono-1,5-lactone 6-phosphate => 6-Phospho-D-gluconate. Reaction R02035 (PSJM300_12095, PSJM300_01070), as in step 2 of module M00008.
Step 3: 6-Phospho-D-gluconate => D-Ribulose 5-phosphate. Reaction R01528 or R10221. No gene is listed for this step.
Step 4: D-Ribulose 5-phosphate <=> D-Xylulose 5-phosphate. Reaction R01529 (PSJM300_03355), as in step 4 of module M00007.
Step 5: From the product of step 3: D-Ribulose 5-phosphate <=> D-Ribose 5-phosphate. Reaction R01056 (PSJM300_17645), as in step 5 of module M00007.
Step 6: D-Ribose 5-phosphate + D-Xylulose 5-phosphate <=> Sedoheptulose 7-phosphate + D-Glyceraldehyde 3-phosphate. Reaction R01641 (PSJM300_01820), as in step 3 of module M00007.
Step 7: Sedoheptulose 7-phosphate + D-Glyceraldehyde 3-phosphate <=> D-Erythrose 4-phosphate + D-Fructose 6-phosphate. Reaction R08575 (PSJM300_08295), as in step 2 of module M00007.
Step 8: D-Erythrose 4-phosphate + D-Xylulose 5-phosphate <=> D-Fructose 6-phosphate + D-Glyceraldehyde 3-phosphate. Reaction R01067 (PSJM300_01820), as in step 1 of module M00007.
Step 9: D-Fructose 6-phosphate <=> alpha-D-Glucose 6-phosphate. alpha-D-Glucose 6-phosphate <=> D-Fructose 6-phosphate (R13199, EC 5.3.1.9). Catalysed by glucose-6-phosphate isomerase: pgi (PSJM300_15260).
Step 10: alpha-D-Glucose 6-phosphate <=> beta-D-Glucose 6-phosphate (R02739, EC 5.3.1.9). Catalysed by glucose-6-phosphate isomerase: pgi.

Further reactions
* D-Fructose 1,6-bisphosphate <=> D-Glyceraldehyde 3-phosphate. D-Fructose 1,6-bisphosphate <=> Glycerone phosphate + D-Glyceraldehyde 3-phosphate (R01068, EC 4.1.2.13). Catalysed by fructose-bisphosphate aldolase, class II: PSJM300_01845.
* D-Ribose 5-phosphate <=> 5-Phospho-alpha-D-ribose 1-diphosphate. ATP + D-Ribose 5-phosphate <=> AMP + 5-Phospho-alpha-D-ribose 1-diphosphate (R01049, EC 2.7.6.1). Catalysed by ribose-phosphate pyrophosphokinase: PSJM300_14765.
* D-Fructose 1,6-bisphosphate => D-Fructose 6-phosphate. D-Fructose 1,6-bisphosphate + H2O <=> D-Fructose 6-phosphate + Orthophosphate (R00762, EC 3.1.3.11). Catalysed by fructose-1,6-bisphosphatase I: PSJM300_17975.
* alpha-D-Glucose 6-phosphate <=> beta-D-Fructose 6-phosphate (R02740, EC 5.3.1.9). Catalysed by glucose-6-phosphate isomerase: pgi.
* D-Gluconic acid => 6-Phospho-D-gluconate. ATP + D-Gluconic acid <=> ADP + 6-Phospho-D-gluconate (R01737, EC 2.7.1.12). Catalysed by gluconokinase: PSJM300_16625.
* D-Glycerate => 2-Phospho-D-glycerate. D-Glycerate + ATP <=> 2-Phospho-D-glycerate + ADP (R08572, EC 2.7.1.165). Catalysed by glycerate 2-kinase: PSJM300_14445.
* alpha-D-Ribose 1-phosphate <=> D-Ribose 5-phosphate (R01057, EC 5.4.2.2). Catalysed by phosphoglucomutase: PSJM300_10005; phosphomannomutase / phosphoglucomutase: PSJM300_02290.
* beta-D-Glucose <=> D-Glucono-1,5-lactone. beta-D-Glucose + NAD+ <=> D-Glucono-1,5-lactone + NADH + H+ (R01520, EC 1.1.1.47). Catalysed by glucose 1-dehydrogenase: PSJM300_01960.
* beta-D-Glucose <=> D-Glucono-1,5-lactone. beta-D-Glucose + NADP+ <=> D-Glucono-1,5-lactone + NADPH + H+ (R01521, EC 1.1.1.47). Catalysed by glucose 1-dehydrogenase: PSJM300_01960.
* D-Glucose => D-Glucono-1,5-lactone. D-Glucose + Ubiquinone <=> D-Glucono-1,5-lactone + Ubiquinol (R06620, EC 1.1.5.2). Catalysed by quinoprotein glucose dehydrogenase: PSJM300_03620, PSJM300_05345.
* D-Ribose 1,5-bisphosphate => 5-Phospho-alpha-D-ribose 1-diphosphate. D-Ribose 1,5-bisphosphate + ATP <=> 5-Phospho-alpha-D-ribose 1-diphosphate + ADP (R06836, EC 2.7.4.23). Catalysed by ribose 1,5-bisphosphokinase: PSJM300_11285.

Modules complete in this genome
* PRPP biosynthesis, ribose-5P => PRPP (M00005)
* Pentose phosphate pathway, non-oxidative phase, fructose-6P => ribose-5P (M00007)
* Entner-Doudoroff pathway, glucose-6P => glyceraldehyde-3P + pyruvate (M00008)
